One subsystem of Phenylobacterium-zucineum (paromita98/RECONSTRUCTION-OF-GENOME-SCALE-METABOLIC-MODEL), a genome-scale metabolic model of Phenylobacterium zucineum: 6 reactions and 4 genes.

1. meso-2,6-diaminoheptanedioate carboxy-lyase (L-lysine-forming), EC 4.1.1.20
   H+ + meso-2,6-Diaminopimelate => CO2 + L-Lysine  (cytosol)
   Genes: NC_011144_1_683848_682589
   KEGG R00451; MetaNetX MNXR97141

2. ATP:L-aspartate 4-phosphotransferase, EC 2.7.2.4
   ATP + L-Aspartate <=> ADP + 4-Phospho-L-aspartate  (cytosol)
   Genes: NC_011144_1_929450_928230
   KEGG R00480; MetaNetX MNXR96085

3. L-Aspartate-4-semialdehyde:NADP+ oxidoreductase (phosphorylating), EC 1.2.1.11
   Phosphate + NADP + L-Aspartate4-semialdehyde <=> H+ + NADPH + 4-Phospho-L-aspartate  (cytosol)
   Genes: NC_011144_1_93136_92144
   KEGG R02291; MetaNetX MNXR96039

4. L-Aspartate-4-semialdehyde hydro-lyase (adding pyruvate and cyclizing), EC 4.3.3.7, 4.2.1.52
   Pyruvate + L-Aspartate4-semialdehyde => H+ + H2O + (2S,4S)-4-Hydroxy-2,3,4,5-tetrahydrodipicolinate  (cytosol)
   Genes: NC_011144_1_2116812_2115943

5. 2,3,4,5-Tetrahydrodipicolinate:NAD+ oxidoreductase, EC 1.17.1.8, 1.3.1.26
   H+ + NADH + (2S,4S)-4-Hydroxy-2,3,4,5-tetrahydrodipicolinate => H2O + NAD + tetrahydrodipicolinate  (cytosol)

6. 2,3,4,5-Tetrahydrodipicolinate:NADP+ oxidoreductase, EC 1.17.1.8, 1.3.1.26
   H+ + NADPH + (2S,4S)-4-Hydroxy-2,3,4,5-tetrahydrodipicolinate => H2O + NADP + tetrahydrodipicolinate  (cytosol)

Subsystem: L-lysine biosynthesis III